AGORA2 Porphyromonadaceae nov ERR2221378: genome-scale metabolic model of Porphyromonadaceae nov ERR2221378 (version 2.01)
AGORA2 reconstructs the metabolism of human-associated microbes: drafts from KBase/ModelSEED refined with the DEMETER pipeline (Heinken et al. 2023, PMID 36658342).

The model has 940 reactions, 941 metabolites and 481 genes. Metabolites by compartment: cytoplasm 811, extracellular 65, periplasm 65.
Reactions are grouped by the subsystem they have in other AGORA2 strains.

Subsystems (reactions, genes):
- Transport, periplasmatic: 136, 0
- Fatty acid synthesis: 103, 12
- Glycerophospholipid metabolism: 94, 14
- Exchange/demand reaction: 73, 100
- Nucleotide interconversion: 44, 23
- Lipopolysaccharide biosynthesis: 30, 15
- Cell wall biosynthesis: 28, 14
- Folate metabolism: 23, 17
- Pyrimidine synthesis: 23, 17
- Glycolysis/gluconeogenesis: 22, 21
- Vitamin B12 metabolism: 21, 9
- Peptide metabolism: 18, 5
- Ubiquinone and other terpenoid-quinone biosynthesis: 17, 4
- NAD metabolism: 15, 12
- Glycine, serine, alanine, and threonine metabolism: 14, 16
- Histidine metabolism: 14, 16
- Pentose phosphate pathway: 14, 14
- Valine, leucine, and isoleucine metabolism: 12, 7
- Terpenoid backbone biosynthesis: 12, 7
- Pyruvate metabolism: 11, 12
- Purine synthesis: 11, 10
- Vitamin B2 metabolism: 11, 11
- Arginine and proline metabolism: 10, 16
- CoA synthesis: 10, 7
- Citric acid cycle: 10, 11
- Purine catabolism: 9, 8
- Methionine and cysteine metabolism: 9, 8
- Aminosugar metabolism: 9, 13
- Respiration: 9, 1
- Pyrimidine catabolism: 9, 5
- Vitamin B6 metabolism: 8, 7
- Fatty acid oxidation: 8, 7
- Phenylalanine metabolism: 8, 9
- Glutamate metabolism: 8, 12
- Alanine and aspartate metabolism: 7, 7
- Thiamine metabolism: 6, 6
- Propanoate metabolism: 5, 9
- Butanoate metabolism: 5, 6
- Biotin metabolism: 5, 4
- Lysine metabolism: 4, 5
- Beta-alanine metabolism: 4, 2
- Tryptophan metabolism: 4, 3
- Cholesterol metabolism: 4, 2
- Fructose and mannose metabolism: 4, 4
- Glyoxylate and dicarboxylate metabolism: 4, 4
- Nucleotide salvage pathway: 3, 2
- Inositol phosphate metabolism: 3, 1
- ROS detoxification: 3, 7
- Glutathione metabolism: 2, 5
- Starch and sucrose metabolism: 2, 2
- Nucleotide sugar metabolism: 2, 4
- Urea cycle: 2, 1
- Galactose metabolism: 2, 4
- Unassigned: 2, 3
- Aminobenzoate degradation: 1, 1
- Pentose and glucuronate interconversions: 1, 1
- Benzoate degradation: 1, 1
- Methane metabolism: 1, 2
- tRNA Charging: 1, 1
- Tetrahydrobiopterin metabolism: 1, 1
- Miscellaneous: 1, 0
- Drug metabolism: 1, 0
- Squalene and cholesterol synthesis: 1, 1
- Oxidative phosphorylation: 1, 1
- Others: 1, 2
- Sulfur metabolism: 1, 1
- Tyrosine metabolism: 1, 4
- Reactions with no subsystem: 1, 0